Transport in Saccharomyces cerevisiae S288C (part 41 of 50)
Subsystem of modelSCE_Humantransferin (edkerk/pcSecYeastSpecies), a genome-scale metabolic model of Saccharomyces cerevisiae S288C. It holds 9745 reactions and 290 genes.
The model file names no subsystems; reactions are grouped by the subsystem or pathway that their identifiers have in BiGG, VMH, KEGG or MetaCyc, so a group may be only a fragment of its pathway.

reaction | equation | compartment | EC | gene rule | PMID
YPR121W_COPII_ERGL_sec_Sec13p_Sec31p_Sec16p_Sed4p_Sec5p_Sec17p_complex: YPR121W_COPII_common_ERGLA_Sec12p_Sar1p_Sec23p_Sec24p_Erv29p COPII formation | YPR121W_COP_coated [endoplasmic reticulum] => YPR121W_COP_coated [cytoplasm] | several | - | - | -
YPR121W_COPII_ERGL_sec_Ypt1p_Uso1p_bug1p_Bet3p_Bet5p_Trs20p_Trs23p_Trs31p_Trs33p_complex: YPR121W_COPII_common_ERGLA_Ypt1p_Uso1p_bug1p_Bet3p_Bet5p_Trs20p_Trs23p_Trs31p_Trs33p COPII fusion | H2O [cytoplasm] + GTP [cytoplasm] + YPR121W_COP_coated [cytoplasm] => H+ [cytoplasm] + phosphate [cytoplasm] + GDP [cytoplasm] + YPR121W [Golgi] | several | - | - | -
YPR121W_HDSVI_sec_Arf1p_Pep12p_Swa2p_Chc1p_Clc1p_Apl4p_Apl2p_Apm1p_Aps1p_complex: YPR121W mature HDSVI Arf1p Pep12p Swa2p Chc1p Clc1p Apl4p Apl2p Apm1p Aps1p | H2O [cytoplasm] + GTP [cytoplasm] + YPR121W_mature [Golgi] => H+ [cytoplasm] + phosphate [cytoplasm] + GDP [cytoplasm] + YPR121W_mature [cell envelope] | several | - | - | -
YPR121W_HDSVII_sec_Vps1p_Chc1p_Clc1p_complex: YPR121W mature HDSVII Vps1p Chc1p Clc1p | H2O [cytoplasm] + GTP [cytoplasm] + YPR121W_mature [cell envelope] => H+ [cytoplasm] + phosphate [cytoplasm] + GDP [cytoplasm] + YPR121W_folding [extracellular] | several | - | - | -
r_0561_3_complex_formation | YPR121W_folding [extracellular] => r_0561_3_complex [cytoplasm] | several | - | - | -
r_0903_3_complex_formation | YPR121W_folding [extracellular] => r_0903_3_complex [cytoplasm] | several | - | - | -
YPR138C_co_translation_TC_sec_SPC_complex: YPR138C Signal peptidase | H2O [cytoplasm] + YPR138C_translocate_3 [cytoplasm] => YPR138C [endoplasmic reticulum] + YPR138C_sp [endoplasmic reticulum] | several | - | - | -
YPR138C_export_sp_to_c: YPR138C_export sp to cytosol | YPR138C_sp [endoplasmic reticulum] => YPR138C_sp [cytoplasm] | several | - | - | -
YPR138C_ERADL_sec_Sbh1p_Sss1p_Ssh1p_Cdc48p_Ubx2p_Ufd1p_Npl4p_complex: YPR138C_Survaliancecplx formation of misfoled protein_Yos9p_Hrd1p_Hrd3p | 8 Ubiquitin_for_Transfer [cytoplasm] + YPR138C_misf_G5 [endoplasmic reticulum] => 8 Ubiquitin [cytoplasm] + YPR138C_misf_G6 [cytoplasm] | several | - | - | -
YPR138C_COPII_ERGL_sec_Sec13p_Sec31p_Sec16p_Sed4p_Sec5p_Sec17p_complex: YPR138C_COPII_common_ERGLA_Sec12p_Sar1p_Sec23p_Sec24p_Erv29p COPII formation | YPR138C_COP_coated [endoplasmic reticulum] => YPR138C_COP_coated [cytoplasm] | several | - | - | -
YPR138C_COPII_ERGL_sec_Ypt1p_Uso1p_bug1p_Bet3p_Bet5p_Trs20p_Trs23p_Trs31p_Trs33p_complex: YPR138C_COPII_common_ERGLA_Ypt1p_Uso1p_bug1p_Bet3p_Bet5p_Trs20p_Trs23p_Trs31p_Trs33p COPII fusion | H2O [cytoplasm] + GTP [cytoplasm] + YPR138C_COP_coated [cytoplasm] => H+ [cytoplasm] + phosphate [cytoplasm] + GDP [cytoplasm] + YPR138C [Golgi] | several | - | - | -
YPR138C_LDSV_sec_Arf1p_Sec3p_Sec5p_Sec6p_Sec8p_Sec10p_Sec15p_Exo70p_Exo84p_Sec4p_Chc1p_Clc1p_complex: YPR138C mature LDSV Arf1p Sec3p Sec5p Sec6p Sec8p Sec10p Sec15p Exo70p Exo84p Sec4p Chc1p Clc1p | H2O [cytoplasm] + GTP [cytoplasm] + YPR138C_mature [Golgi] => H+ [cytoplasm] + phosphate [cytoplasm] + GDP [cytoplasm] + YPR138C_folding [cell envelope] | several | - | - | -
r_1115_4_fwd_complex_formation | YPR138C_folding [cell envelope] => r_1115_4_fwd_complex [cytoplasm] | several | - | - | -
r_1115_4_rvs_complex_formation | YPR138C_folding [cell envelope] => r_1115_4_rvs_complex [cytoplasm] | several | - | - | -
YPR139C_co_translation_TC_sec_SPC_complex: YPR139C Signal peptidase | H2O [cytoplasm] + YPR139C_translocate_3 [cytoplasm] => YPR139C [endoplasmic reticulum] + YPR139C_sp [endoplasmic reticulum] | several | - | - | -
YPR139C_export_sp_to_c: YPR139C_export sp to cytosol | YPR139C_sp [endoplasmic reticulum] => YPR139C_sp [cytoplasm] | several | - | - | -
YPR139C_ERADL_sec_Sbh1p_Sss1p_Ssh1p_Cdc48p_Ubx2p_Ufd1p_Npl4p_complex: YPR139C_M9_Survaliancecplx formation of misfoled protein_Yos9p_Hrd1p_Hrd3p | 8 Ubiquitin_for_Transfer [cytoplasm] + YPR139C_M9_misf_G5 [endoplasmic reticulum] => 8 Ubiquitin [cytoplasm] + YPR139C_M9_misf_G6 [cytoplasm] | several | - | - | -
YPR139C_ERAD7A_sec_Dsk2p_Rad23p_Png1p_Uba1p_complex: YPR139C M9 ERAD sec Dsk2p Rad23p Png1p Uba1p complex | YPR139C_M9_misf_G6 [cytoplasm] => 2 N-acetyl-alpha-D-glucosamine 1-phosphate [cytoplasm] + 7 D-mannose [endoplasmic reticulum] + YPR139C_misfolding [cytoplasm] | several | - | - | -
YPR139C_COPII_ERGL_sec_Sec13p_Sec31p_Sec16p_Sed4p_Sec5p_Sec17p_complex: YPR139C_M8_COPII_common_ERGLA_Sec12p_Sar1p_Sec23p_Sec24p_Erv29p COPII formation | YPR139C_M8_COP_coated [endoplasmic reticulum] => YPR139C_M8_COP_coated [cytoplasm] | several | - | - | -
YPR139C_COPII_ERGL_sec_Ypt1p_Uso1p_bug1p_Bet3p_Bet5p_Trs20p_Trs23p_Trs31p_Trs33p_complex: YPR139C_M8_COPII_common_ERGLA_Ypt1p_Uso1p_bug1p_Bet3p_Bet5p_Trs20p_Trs23p_Trs31p_Trs33p COPII fusion | H2O [cytoplasm] + GTP [cytoplasm] + YPR139C_M8_COP_coated [cytoplasm] => H+ [cytoplasm] + phosphate [cytoplasm] + GDP [cytoplasm] + YPR139C_M8 [Golgi] | several | - | - | -
YPR139C_transportFromGolgiToOthercompartment: YPR139C M8 GNG G4 mature transportFromGolgiToOthercompartment | YPR139C_M8_GNG_G4_mature [Golgi] => YPR139C_folding [cytoplasm] | several | - | - | -
YPR140W_importing_m: Importing YPR140W into m | YPR140W_peptide [cytoplasm] => YPR140W_peptide [mitochondrion] | several | - | - | -
YPR140W_subunit_export_m: export YPR140W subunit from m | YPR140W_subunit [mitochondrion] => YPR140W_subunit [cytoplasm] | several | - | - | -
YPR156C_Post_translation_PSTA_sec_BIP_NEFS_complex | 16 H2O [cytoplasm] + 16 ATP [cytoplasm] + YPR156C_translocate_3 [cytoplasm] => 16 H+ [cytoplasm] + 16 phosphate [cytoplasm] + 16 ADP [cytoplasm] + YPR156C [endoplasmic reticulum] | several | - | - | -
YPR156C_ERADL_sec_Sbh1p_Sss1p_Ssh1p_Cdc48p_Ubx2p_Ufd1p_Npl4p_complex: YPR156C_Survaliancecplx formation of misfoled protein_Yos9p_Hrd1p_Hrd3p | 8 Ubiquitin_for_Transfer [cytoplasm] + YPR156C_misf_G5 [endoplasmic reticulum] => 8 Ubiquitin [cytoplasm] + YPR156C_misf_G6 [cytoplasm] | several | - | - | -
YPR156C_COPII_ERGL_sec_Sec13p_Sec31p_Sec16p_Sed4p_Sec5p_Sec17p_complex: YPR156C_COPII_common_ERGLA_Sec12p_Sar1p_Sec23p_Sec24p_Erv29p COPII formation | YPR156C_COP_coated [endoplasmic reticulum] => YPR156C_COP_coated [cytoplasm] | several | - | - | -
YPR156C_COPII_ERGL_sec_Ypt1p_Uso1p_bug1p_Bet3p_Bet5p_Trs20p_Trs23p_Trs31p_Trs33p_complex: YPR156C_COPII_common_ERGLA_Ypt1p_Uso1p_bug1p_Bet3p_Bet5p_Trs20p_Trs23p_Trs31p_Trs33p COPII fusion | H2O [cytoplasm] + GTP [cytoplasm] + YPR156C_COP_coated [cytoplasm] => H+ [cytoplasm] + phosphate [cytoplasm] + GDP [cytoplasm] + YPR156C [Golgi] | several | - | - | -
YPR156C_LDSV_sec_Arf1p_Sec3p_Sec5p_Sec6p_Sec8p_Sec10p_Sec15p_Exo70p_Exo84p_Sec4p_Chc1p_Clc1p_complex: YPR156C mature LDSV Arf1p Sec3p Sec5p Sec6p Sec8p Sec10p Sec15p Exo70p Exo84p Sec4p Chc1p Clc1p | H2O [cytoplasm] + GTP [cytoplasm] + YPR156C_mature [Golgi] => H+ [cytoplasm] + phosphate [cytoplasm] + GDP [cytoplasm] + YPR156C_folding [cell envelope] | several | - | - | -
r_1262_4_fwd_complex_formation | YPR156C_folding [cell envelope] => r_1262_4_fwd_complex [cytoplasm] | several | - | - | -
r_1262_4_rvs_complex_formation | YPR156C_folding [cell envelope] => r_1262_4_rvs_complex [cytoplasm] | several | - | - | -
r_1263_4_fwd_complex_formation | YPR156C_folding [cell envelope] => r_1263_4_fwd_complex [cytoplasm] | several | - | - | -
r_1263_4_rvs_complex_formation | YPR156C_folding [cell envelope] => r_1263_4_rvs_complex [cytoplasm] | several | - | - | -
YPR159W_co_translation_TC_sec_SPC_complex: YPR159W Signal peptidase | H2O [cytoplasm] + YPR159W_translocate_3 [cytoplasm] => YPR159W [endoplasmic reticulum] + YPR159W_sp [endoplasmic reticulum] | several | - | - | -
YPR159W_export_sp_to_c: YPR159W_export sp to cytosol | YPR159W_sp [endoplasmic reticulum] => YPR159W_sp [cytoplasm] | several | - | - | -
YPR159W_ERADL_sec_Sbh1p_Sss1p_Ssh1p_Cdc48p_Ubx2p_Ufd1p_Npl4p_complex: YPR159W_M9_Survaliancecplx formation of misfoled protein_Yos9p_Hrd1p_Hrd3p | 8 Ubiquitin_for_Transfer [cytoplasm] + YPR159W_M9_misf_G5 [endoplasmic reticulum] => 8 Ubiquitin [cytoplasm] + YPR159W_M9_misf_G6 [cytoplasm] | several | - | - | -
YPR159W_ERAD7A_sec_Dsk2p_Rad23p_Png1p_Uba1p_complex: YPR159W M9 ERAD sec Dsk2p Rad23p Png1p Uba1p complex | YPR159W_M9_misf_G6 [cytoplasm] => 10 N-acetyl-alpha-D-glucosamine 1-phosphate [cytoplasm] + 35 D-mannose [endoplasmic reticulum] + YPR159W_misfolding [cytoplasm] | several | - | - | -
YPR159W_COPII_ERGL_sec_Sec13p_Sec31p_Sec16p_Sed4p_Sec5p_Sec17p_complex: YPR159W_M8_COPII_common_ERGLA_Sec12p_Sar1p_Sec23p_Sec24p_Erv29p COPII formation | YPR159W_M8_COP_coated [endoplasmic reticulum] => YPR159W_M8_COP_coated [cytoplasm] | several | - | - | -
YPR159W_COPII_ERGL_sec_Ypt1p_Uso1p_bug1p_Bet3p_Bet5p_Trs20p_Trs23p_Trs31p_Trs33p_complex: YPR159W_M8_COPII_common_ERGLA_Ypt1p_Uso1p_bug1p_Bet3p_Bet5p_Trs20p_Trs23p_Trs31p_Trs33p COPII fusion | H2O [cytoplasm] + GTP [cytoplasm] + YPR159W_M8_COP_coated [cytoplasm] => H+ [cytoplasm] + phosphate [cytoplasm] + GDP [cytoplasm] + YPR159W_M8 [Golgi] | several | - | - | -
YPR159W_LDSV_sec_Arf1p_Sec3p_Sec5p_Sec6p_Sec8p_Sec10p_Sec15p_Exo70p_Exo84p_Sec4p_Chc1p_Clc1p_complex: YPR159W M8 GNG G4 mature LDSV Arf1p Sec3p Sec5p Sec6p Sec8p Sec10p Sec15p Exo70p Exo84p Sec4p Chc1p Clc1p | H2O [cytoplasm] + GTP [cytoplasm] + YPR159W_M8_GNG_G4_mature [Golgi] => H+ [cytoplasm] + phosphate [cytoplasm] + GDP [cytoplasm] + YPR159W_folding [cell envelope] | several | - | - | -
r_0006_2_complex_formation | YPR159W_folding [cell envelope] => r_0006_2_complex [cytoplasm] | several | - | - | -
YPR183W_Post_translation_PSTA_sec_BIP_NEFS_complex | 7 H2O [cytoplasm] + 7 ATP [cytoplasm] + YPR183W_translocate_3 [cytoplasm] => 7 H+ [cytoplasm] + 7 phosphate [cytoplasm] + 7 ADP [cytoplasm] + YPR183W [endoplasmic reticulum] | several | - | - | -
YPR183W_ERADM_sec_Sbh1p_Sss1p_Ssh1p_Cdc48p_Ubx2p_Ufd1p_Npl4p_complex | 8 Ubiquitin_for_Transfer [cytoplasm] + YPR183W_misf_G5 [endoplasmic reticulum] => 8 Ubiquitin [cytoplasm] + YPR183W_misf_G6 [cytoplasm] | several | - | - | -
YPR183W_COPII_ERGL_sec_Sec13p_Sec31p_Sec16p_Sed4p_Sec5p_Sec17p_complex: YPR183W_COPII_common_ERGLA_Sec12p_Sar1p_Sec23p_Sec24p_Erv29p COPII formation | YPR183W_COP_coated [endoplasmic reticulum] => YPR183W_COP_coated [cytoplasm] | several | - | - | -
YPR183W_COPII_ERGL_sec_Ypt1p_Uso1p_bug1p_Bet3p_Bet5p_Trs20p_Trs23p_Trs31p_Trs33p_complex: YPR183W_COPII_common_ERGLA_Ypt1p_Uso1p_bug1p_Bet3p_Bet5p_Trs20p_Trs23p_Trs31p_Trs33p COPII fusion | H2O [cytoplasm] + GTP [cytoplasm] + YPR183W_COP_coated [cytoplasm] => H+ [cytoplasm] + phosphate [cytoplasm] + GDP [cytoplasm] + YPR183W [Golgi] | several | - | - | -
YPR183W_GLER_COPI_formation_sec_Arf1p_Gea1p_Gea2p_Rer1p_Erd2p_Cop1p_Sec26p_Sec27p_Sec21p_Ret2p_Sec28p_Ret3p_complex: YPR183W mature GLER COPI formation Arf1p Gea1p Gea2p Rer1p Erd2p Cop1p Sec26p Sec27p Sec21p Ret2p Sec28p Ret3p | 2 H2O [cytoplasm] + 2 GTP [cytoplasm] + YPR183W_mature [Golgi] => 2 H+ [cytoplasm] + 2 phosphate [cytoplasm] + 2 GDP [cytoplasm] + YPR183W_mature_COPI_G1 [cytoplasm] | several | - | - | -
YPR183W_GLER_COPI_uncoating_and_fission_sec_Rer1p_Ret2p_Cop1p_Sec27p_Sec21p_Bet1p_complex: YPR183W mature GLER COPI uncoating and fission Rer1p Ret2p Cop1p Sec27p Sec21p Bet1p | YPR183W_mature_COPI_G1 [cytoplasm] => YPR183W_mature [endoplasmic reticulum] | several | - | - | -
YPR183W_GLER3_Final_demand: YPR183W_mature_GLER3_final demand | YPR183W_mature [endoplasmic reticulum] => YPR183W_folding [endoplasmic reticulum membrane] | several | - | - | -
r_0361_complex_formation | YPR183W_folding [endoplasmic reticulum membrane] => r_0361_complex [cytoplasm] | several | - | - | -
YPR191W_importing_m: Importing YPR191W into m | YPR191W_peptide [cytoplasm] => YPR191W_peptide [mitochondrion] | several | - | - | -
YPR191W_subunit_export_m: export YPR191W subunit from m | YPR191W_subunit [mitochondrion] => YPR191W_subunit [cytoplasm] | several | - | - | -
YPR192W_Post_translation_PSTA_sec_BIP_NEFS_complex | 8 H2O [cytoplasm] + 8 ATP [cytoplasm] + YPR192W_translocate_3 [cytoplasm] => 8 H+ [cytoplasm] + 8 phosphate [cytoplasm] + 8 ADP [cytoplasm] + YPR192W [endoplasmic reticulum] | several | - | - | -
YPR192W_ERADM_sec_Sbh1p_Sss1p_Ssh1p_Cdc48p_Ubx2p_Ufd1p_Npl4p_complex | 8 Ubiquitin_for_Transfer [cytoplasm] + YPR192W_misf_G5 [endoplasmic reticulum] => 8 Ubiquitin [cytoplasm] + YPR192W_misf_G6 [cytoplasm] | several | - | - | -
YPR192W_COPII_ERGL_sec_Sec13p_Sec31p_Sec16p_Sed4p_Sec5p_Sec17p_complex: YPR192W_COPII_common_ERGLA_Sec12p_Sar1p_Sec23p_Sec24p_Erv29p COPII formation | YPR192W_COP_coated [endoplasmic reticulum] => YPR192W_COP_coated [cytoplasm] | several | - | - | -
YPR192W_COPII_ERGL_sec_Ypt1p_Uso1p_bug1p_Bet3p_Bet5p_Trs20p_Trs23p_Trs31p_Trs33p_complex: YPR192W_COPII_common_ERGLA_Ypt1p_Uso1p_bug1p_Bet3p_Bet5p_Trs20p_Trs23p_Trs31p_Trs33p COPII fusion | H2O [cytoplasm] + GTP [cytoplasm] + YPR192W_COP_coated [cytoplasm] => H+ [cytoplasm] + phosphate [cytoplasm] + GDP [cytoplasm] + YPR192W [Golgi] | several | - | - | -
YPR192W_GLER_COPI_formation_sec_Arf1p_Gea1p_Gea2p_Rer1p_Erd2p_Cop1p_Sec26p_Sec27p_Sec21p_Ret2p_Sec28p_Ret3p_complex: YPR192W mature GLER COPI formation Arf1p Gea1p Gea2p Rer1p Erd2p Cop1p Sec26p Sec27p Sec21p Ret2p Sec28p Ret3p | 2 H2O [cytoplasm] + 2 GTP [cytoplasm] + YPR192W_mature [Golgi] => 2 H+ [cytoplasm] + 2 phosphate [cytoplasm] + 2 GDP [cytoplasm] + YPR192W_mature_COPI_G1 [cytoplasm] | several | - | - | -
YPR192W_GLER_COPI_uncoating_and_fission_sec_Rer1p_Ret2p_Cop1p_Sec27p_Sec21p_Bet1p_complex: YPR192W mature GLER COPI uncoating and fission Rer1p Ret2p Cop1p Sec27p Sec21p Bet1p | YPR192W_mature_COPI_G1 [cytoplasm] => YPR192W_mature [endoplasmic reticulum] | several | - | - | -
YPR192W_GLER3_Final_demand: YPR192W_mature_GLER3_final demand | YPR192W_mature [endoplasmic reticulum] => YPR192W_folding [endoplasmic reticulum membrane] | several | - | - | -
r_1277_2_fwd_complex_formation | YPR192W_folding [endoplasmic reticulum membrane] => r_1277_2_fwd_complex [cytoplasm] | several | - | - | -
r_1277_2_rvs_complex_formation | YPR192W_folding [endoplasmic reticulum membrane] => r_1277_2_rvs_complex [cytoplasm] | several | - | - | -
r_2094_2_fwd_complex_formation | YPR192W_folding [endoplasmic reticulum membrane] => r_2094_2_fwd_complex [cytoplasm] | several | - | - | -
r_2094_2_rvs_complex_formation | YPR192W_folding [endoplasmic reticulum membrane] => r_2094_2_rvs_complex [cytoplasm] | several | - | - | -
r_3526_2_fwd_complex_formation | YPR192W_folding [endoplasmic reticulum membrane] => r_3526_2_fwd_complex [cytoplasm] | several | - | - | -
r_3526_2_rvs_complex_formation | YPR192W_folding [endoplasmic reticulum membrane] => r_3526_2_rvs_complex [cytoplasm] | several | - | - | -
r_3604_3_fwd_complex_formation | YPR192W_folding [endoplasmic reticulum membrane] => r_3604_3_fwd_complex [cytoplasm] | several | - | - | -
r_3604_3_rvs_complex_formation | YPR192W_folding [endoplasmic reticulum membrane] => r_3604_3_rvs_complex [cytoplasm] | several | - | - | -
sec_SRPC_complex_formation | YDL092W_folding [nucleus] + YKL122C_folding [nucleus] + YPR088C_folding [cytoplasm] + YML105C_folding [cytoplasm] + YPL243W_folding [nucleus] + YPL210C_folding [endoplasmic reticulum] => sec_SRPC_complex [endoplasmic reticulum membrane] | several | - | - | -
sec_Dsk2p_Rad23p_Png1p_Uba1p_complex_formation | 4 YMR276W_folding [nucleus] + YEL037C_folding [cytoplasm] + YPL096W_folding [cytoplasm] + 2 YKL210W_folding [cytoplasm] => sec_Dsk2p_Rad23p_Png1p_Uba1p_complex [cytoplasm] | several | - | - | -
sec_Dsk2p_Rad23p_Uba1p_complex_formation | 4 YMR276W_folding [nucleus] + YEL037C_folding [cytoplasm] + 2 YKL210W_folding [cytoplasm] => sec_Dsk2p_Rad23p_Uba1p_complex [cytoplasm] | several | - | - | -
YAL007C_co_translation_TC_sec_SPC_complex: YAL007C Signal peptidase | H2O [cytoplasm] + YAL007C_translocate_3 [cytoplasm] => YAL007C [endoplasmic reticulum] + YAL007C_sp [endoplasmic reticulum] | several | - | - | -
YAL007C_export_sp_to_c: YAL007C_export sp to cytosol | YAL007C_sp [endoplasmic reticulum] => YAL007C_sp [cytoplasm] | several | - | - | -
YAL007C_ERADM_sec_Sbh1p_Sss1p_Ssh1p_Cdc48p_Ubx2p_Ufd1p_Npl4p_complex | 8 Ubiquitin_for_Transfer [cytoplasm] + YAL007C_misf_G5 [endoplasmic reticulum] => 8 Ubiquitin [cytoplasm] + YAL007C_misf_G6 [cytoplasm] | several | - | - | -
YAL007C_COPII_ERGL_sec_Sec13p_Sec31p_Sec16p_Sed4p_Sec5p_Sec17p_complex: YAL007C_COPII_common_ERGLA_Sec12p_Sar1p_Sec23p_Sec24p_Erv29p COPII formation | YAL007C_COP_coated [endoplasmic reticulum] => YAL007C_COP_coated [cytoplasm] | several | - | - | -
YAL007C_COPII_ERGL_sec_Ypt1p_Uso1p_bug1p_Bet3p_Bet5p_Trs20p_Trs23p_Trs31p_Trs33p_complex: YAL007C_COPII_common_ERGLA_Ypt1p_Uso1p_bug1p_Bet3p_Bet5p_Trs20p_Trs23p_Trs31p_Trs33p COPII fusion | H2O [cytoplasm] + GTP [cytoplasm] + YAL007C_COP_coated [cytoplasm] => H+ [cytoplasm] + phosphate [cytoplasm] + GDP [cytoplasm] + YAL007C [Golgi] | several | - | - | -
YAL007C_GLER_COPI_formation_sec_Arf1p_Gea1p_Gea2p_Rer1p_Erd2p_Cop1p_Sec26p_Sec27p_Sec21p_Ret2p_Sec28p_Ret3p_complex: YAL007C mature GLER COPI formation Arf1p Gea1p Gea2p Rer1p Erd2p Cop1p Sec26p Sec27p Sec21p Ret2p Sec28p Ret3p | 2 H2O [cytoplasm] + 2 GTP [cytoplasm] + YAL007C_mature [Golgi] => 2 H+ [cytoplasm] + 2 phosphate [cytoplasm] + 2 GDP [cytoplasm] + YAL007C_mature_COPI_G1 [cytoplasm] | several | - | - | -
YAL007C_GLER_COPI_uncoating_and_fission_sec_Rer1p_Ret2p_Cop1p_Sec27p_Sec21p_Bet1p_complex: YAL007C mature GLER COPI uncoating and fission Rer1p Ret2p Cop1p Sec27p Sec21p Bet1p | YAL007C_mature_COPI_G1 [cytoplasm] => YAL007C_mature [endoplasmic reticulum] | several | - | - | -
YAL007C_GLER3_Final_demand: YAL007C_mature_GLER3_final demand | YAL007C_mature [endoplasmic reticulum] => YAL007C_folding [endoplasmic reticulum membrane] | several | - | - | -
YAR002C_A_co_translation_TC_sec_SPC_complex: YAR002C_A Signal peptidase | H2O [cytoplasm] + YAR002C_A_translocate_3 [cytoplasm] => YAR002C_A [endoplasmic reticulum] + YAR002C_A_sp [endoplasmic reticulum] | several | - | - | -
YAR002C_A_export_sp_to_c: YAR002C_A_export sp to cytosol | YAR002C_A_sp [endoplasmic reticulum] => YAR002C_A_sp [cytoplasm] | several | - | - | -
YAR002C_A_ERADM_sec_Sbh1p_Sss1p_Ssh1p_Cdc48p_Ubx2p_Ufd1p_Npl4p_complex | 8 Ubiquitin_for_Transfer [cytoplasm] + YAR002C_A_misf_G5 [endoplasmic reticulum] => 8 Ubiquitin [cytoplasm] + YAR002C_A_misf_G6 [cytoplasm] | several | - | - | -
YAR002C_A_COPII_ERGL_sec_Sec13p_Sec31p_Sec16p_Sed4p_Sec5p_Sec17p_complex: YAR002C_A_COPII_common_ERGLA_Sec12p_Sar1p_Sec23p_Sec24p_Erv29p COPII formation | YAR002C_A_COP_coated [endoplasmic reticulum] => YAR002C_A_COP_coated [cytoplasm] | several | - | - | -
YAR002C_A_COPII_ERGL_sec_Ypt1p_Uso1p_bug1p_Bet3p_Bet5p_Trs20p_Trs23p_Trs31p_Trs33p_complex: YAR002C_A_COPII_common_ERGLA_Ypt1p_Uso1p_bug1p_Bet3p_Bet5p_Trs20p_Trs23p_Trs31p_Trs33p COPII fusion | H2O [cytoplasm] + GTP [cytoplasm] + YAR002C_A_COP_coated [cytoplasm] => H+ [cytoplasm] + phosphate [cytoplasm] + GDP [cytoplasm] + YAR002C_A [Golgi] | several | - | - | -
YAR002C_A_GLER_COPI_formation_sec_Arf1p_Gea1p_Gea2p_Rer1p_Erd2p_Cop1p_Sec26p_Sec27p_Sec21p_Ret2p_Sec28p_Ret3p_complex: YAR002C A mature GLER COPI formation Arf1p Gea1p Gea2p Rer1p Erd2p Cop1p Sec26p Sec27p Sec21p Ret2p Sec28p Ret3p | 2 H2O [cytoplasm] + 2 GTP [cytoplasm] + YAR002C_A_mature [Golgi] => 2 H+ [cytoplasm] + 2 phosphate [cytoplasm] + 2 GDP [cytoplasm] + YAR002C_A_mature_COPI_G1 [cytoplasm] | several | - | - | -
YAR002C_A_GLER_COPI_uncoating_and_fission_sec_Rer1p_Ret2p_Cop1p_Sec27p_Sec21p_Bet1p_complex: YAR002C A mature GLER COPI uncoating and fission Rer1p Ret2p Cop1p Sec27p Sec21p Bet1p | YAR002C_A_mature_COPI_G1 [cytoplasm] => YAR002C_A_mature [endoplasmic reticulum] | several | - | - | -
YAR002C_A_GLER3_Final_demand: YAR002C_A_mature_GLER3_final demand | YAR002C_A_mature [endoplasmic reticulum] => YAR002C_A_folding [endoplasmic reticulum membrane] | several | - | - | -
YBL040C_Post_translation_PSTA_sec_BIP_NEFS_complex | 6 H2O [cytoplasm] + 6 ATP [cytoplasm] + YBL040C_translocate_3 [cytoplasm] => 6 H+ [cytoplasm] + 6 phosphate [cytoplasm] + 6 ADP [cytoplasm] + YBL040C [endoplasmic reticulum] | several | - | - | -
YBL040C_ERADM_sec_Sbh1p_Sss1p_Ssh1p_Cdc48p_Ubx2p_Ufd1p_Npl4p_complex | 8 Ubiquitin_for_Transfer [cytoplasm] + YBL040C_misf_G5 [endoplasmic reticulum] => 8 Ubiquitin [cytoplasm] + YBL040C_misf_G6 [cytoplasm] | several | - | - | -
YBL040C_COPII_ERGL_sec_Sec13p_Sec31p_Sec16p_Sed4p_Sec5p_Sec17p_complex: YBL040C_COPII_common_ERGLA_Sec12p_Sar1p_Sec23p_Sec24p_Erv29p COPII formation | YBL040C_COP_coated [endoplasmic reticulum] => YBL040C_COP_coated [cytoplasm] | several | - | - | -
YBL040C_COPII_ERGL_sec_Ypt1p_Uso1p_bug1p_Bet3p_Bet5p_Trs20p_Trs23p_Trs31p_Trs33p_complex: YBL040C_COPII_common_ERGLA_Ypt1p_Uso1p_bug1p_Bet3p_Bet5p_Trs20p_Trs23p_Trs31p_Trs33p COPII fusion | H2O [cytoplasm] + GTP [cytoplasm] + YBL040C_COP_coated [cytoplasm] => H+ [cytoplasm] + phosphate [cytoplasm] + GDP [cytoplasm] + YBL040C [Golgi] | several | - | - | -
YBL040C_GLER_COPI_formation_sec_Arf1p_Gea1p_Gea2p_Rer1p_Erd2p_Cop1p_Sec26p_Sec27p_Sec21p_Ret2p_Sec28p_Ret3p_complex: YBL040C mature GLER COPI formation Arf1p Gea1p Gea2p Rer1p Erd2p Cop1p Sec26p Sec27p Sec21p Ret2p Sec28p Ret3p | 2 H2O [cytoplasm] + 2 GTP [cytoplasm] + YBL040C_mature [Golgi] => 2 H+ [cytoplasm] + 2 phosphate [cytoplasm] + 2 GDP [cytoplasm] + YBL040C_mature_COPI_G1 [cytoplasm] | several | - | - | -
YBL040C_GLER_COPI_uncoating_and_fission_sec_Rer1p_Ret2p_Cop1p_Sec27p_Sec21p_Bet1p_complex: YBL040C mature GLER COPI uncoating and fission Rer1p Ret2p Cop1p Sec27p Sec21p Bet1p | YBL040C_mature_COPI_G1 [cytoplasm] => YBL040C_mature [endoplasmic reticulum] | several | - | - | -
YBL040C_GLER3_Final_demand: YBL040C_mature_GLER3_final demand | YBL040C_mature [endoplasmic reticulum] => YBL040C_folding [endoplasmic reticulum membrane] | several | - | - | -
YBL050W_Post_translation_PSTA_sec_BIP_NEFS_complex | 7 H2O [cytoplasm] + 7 ATP [cytoplasm] + YBL050W_translocate_3 [cytoplasm] => 7 H+ [cytoplasm] + 7 phosphate [cytoplasm] + 7 ADP [cytoplasm] + YBL050W [endoplasmic reticulum] | several | - | - | -
YBL050W_ERADL_sec_Sbh1p_Sss1p_Ssh1p_Cdc48p_Ubx2p_Ufd1p_Npl4p_complex: YBL050W_Survaliancecplx formation of misfoled protein_Yos9p_Hrd1p_Hrd3p | 8 Ubiquitin_for_Transfer [cytoplasm] + YBL050W_misf_G5 [endoplasmic reticulum] => 8 Ubiquitin [cytoplasm] + YBL050W_misf_G6 [cytoplasm] | several | - | - | -
YBL050W_COPII_ERGL_sec_Sec13p_Sec31p_Sec16p_Sed4p_Sec5p_Sec17p_complex: YBL050W_COPII_common_ERGLA_Sec12p_Sar1p_Sec23p_Sec24p_Erv29p COPII formation | YBL050W_COP_coated [endoplasmic reticulum] => YBL050W_COP_coated [cytoplasm] | several | - | - | -
YBL050W_COPII_ERGL_sec_Ypt1p_Uso1p_bug1p_Bet3p_Bet5p_Trs20p_Trs23p_Trs31p_Trs33p_complex: YBL050W_COPII_common_ERGLA_Ypt1p_Uso1p_bug1p_Bet3p_Bet5p_Trs20p_Trs23p_Trs31p_Trs33p COPII fusion | H2O [cytoplasm] + GTP [cytoplasm] + YBL050W_COP_coated [cytoplasm] => H+ [cytoplasm] + phosphate [cytoplasm] + GDP [cytoplasm] + YBL050W [Golgi] | several | - | - | -
YBL050W_CPYI_sec_Gga1p_Gga2p_Arf1p_Apl4p_Apl2p_Apm1p_Aps1p_Chc1p_Clc1p_Pep12p_Vps45p_Vps5p_Swa2p_complex: YBL050W mature CPYI Gga1p Gga2p Arf1p Apl4p Apl2p Apm1p Aps1p Chc1p Clc1p Pep12p Vps45p Vps5p Swa2p | 4 H2O [cytoplasm] + 4 GTP [cytoplasm] + YBL050W_mature [Golgi] => 4 H+ [cytoplasm] + 4 phosphate [cytoplasm] + 4 GDP [cytoplasm] + YBL050W_mature_CPY_G1 [vacuole] | several | - | - | -
YBL050W_CPYII_sec_Vps4p_Vps27p_Apl6p_Aps3p_Apm3p_Apl5p_Vam3p_complex: YBL050W mature CPYII Vps4p Vps27p Apl6p Aps3p Apm3p Apl5p Vam3p | H2O [cytoplasm] + ATP [cytoplasm] + YBL050W_mature_CPY_G1 [vacuole] => H+ [cytoplasm] + phosphate [cytoplasm] + ADP [cytoplasm] + YBL050W_folding [vacuole] | several | - | - | -
sec_Sec13p_Sec31p_Sec16p_Sed4p_Sec5p_Sec17p_complex_formation | 2 YLR208W_folding [cytoplasm] + 2 YDL195W_folding [cytoplasm] + 2 YPL085W_folding [endoplasmic reticulum membrane] + YCR067C_folding [endoplasmic reticulum membrane] + YDR166C_folding [cytoplasm] + YBL050W_folding [vacuole] => sec_Sec13p_Sec31p_Sec16p_Sed4p_Sec5p_Sec17p_complex [endoplasmic reticulum membrane] | several | - | - | -
YBR015C_co_translation_TC_sec_SPC_complex: YBR015C Signal peptidase | H2O [cytoplasm] + YBR015C_translocate_3 [cytoplasm] => YBR015C [endoplasmic reticulum] + YBR015C_sp [endoplasmic reticulum] | several | - | - | -
YBR015C_export_sp_to_c: YBR015C_export sp to cytosol | YBR015C_sp [endoplasmic reticulum] => YBR015C_sp [cytoplasm] | several | - | - | -
YBR015C_ERADL_sec_Sbh1p_Sss1p_Ssh1p_Cdc48p_Ubx2p_Ufd1p_Npl4p_complex: YBR015C_M9_Survaliancecplx formation of misfoled protein_Yos9p_Hrd1p_Hrd3p | 8 Ubiquitin_for_Transfer [cytoplasm] + YBR015C_M9_misf_G5 [endoplasmic reticulum] => 8 Ubiquitin [cytoplasm] + YBR015C_M9_misf_G6 [cytoplasm] | several | - | - | -
YBR015C_ERAD7A_sec_Dsk2p_Rad23p_Png1p_Uba1p_complex: YBR015C M9 ERAD sec Dsk2p Rad23p Png1p Uba1p complex | YBR015C_M9_misf_G6 [cytoplasm] => 6 N-acetyl-alpha-D-glucosamine 1-phosphate [cytoplasm] + 21 D-mannose [endoplasmic reticulum] + YBR015C_misfolding [cytoplasm] | several | - | - | -
YBR015C_COPII_ERGL_sec_Sec13p_Sec31p_Sec16p_Sed4p_Sec5p_Sec17p_complex: YBR015C_M8_COPII_common_ERGLA_Sec12p_Sar1p_Sec23p_Sec24p_Erv29p COPII formation | YBR015C_M8_COP_coated [endoplasmic reticulum] => YBR015C_M8_COP_coated [cytoplasm] | several | - | - | -
YBR015C_COPII_ERGL_sec_Ypt1p_Uso1p_bug1p_Bet3p_Bet5p_Trs20p_Trs23p_Trs31p_Trs33p_complex: YBR015C_M8_COPII_common_ERGLA_Ypt1p_Uso1p_bug1p_Bet3p_Bet5p_Trs20p_Trs23p_Trs31p_Trs33p COPII fusion | H2O [cytoplasm] + GTP [cytoplasm] + YBR015C_M8_COP_coated [cytoplasm] => H+ [cytoplasm] + phosphate [cytoplasm] + GDP [cytoplasm] + YBR015C_M8 [Golgi] | several | - | - | -
YBR015C_transportFromGolgiToOthercompartment: YBR015C M8 GNG G4 mature transportFromGolgiToOthercompartment | YBR015C_M8_GNG_G4_mature [Golgi] => YBR015C_folding [Golgi membrane] | several | - | - | -
sec_Mnn1p_Mnn2p_Mnn5p_complex_formation | YER001W_folding [Golgi membrane] + YBR015C_folding [Golgi membrane] + YJL186W_folding [Golgi] => sec_Mnn1p_Mnn2p_Mnn5p_complex [Golgi membrane] | several | - | - | -
YBR170C_Post_translation_PSTA_sec_BIP_NEFS_complex | 15 H2O [cytoplasm] + 15 ATP [cytoplasm] + YBR170C_translocate_3 [cytoplasm] => 15 H+ [cytoplasm] + 15 phosphate [cytoplasm] + 15 ADP [cytoplasm] + YBR170C [endoplasmic reticulum] | several | - | - | -
YBR170C_ERADL_sec_Sbh1p_Sss1p_Ssh1p_Cdc48p_Ubx2p_Ufd1p_Npl4p_complex: YBR170C_Survaliancecplx formation of misfoled protein_Yos9p_Hrd1p_Hrd3p | 8 Ubiquitin_for_Transfer [cytoplasm] + YBR170C_misf_G5 [endoplasmic reticulum] => 8 Ubiquitin [cytoplasm] + YBR170C_misf_G6 [cytoplasm] | several | - | - | -
YBR170C_COPII_ERGL_sec_Sec13p_Sec31p_Sec16p_Sed4p_Sec5p_Sec17p_complex: YBR170C_COPII_common_ERGLA_Sec12p_Sar1p_Sec23p_Sec24p_Erv29p COPII formation | YBR170C_COP_coated [endoplasmic reticulum] => YBR170C_COP_coated [cytoplasm] | several | - | - | -
YBR170C_COPII_ERGL_sec_Ypt1p_Uso1p_bug1p_Bet3p_Bet5p_Trs20p_Trs23p_Trs31p_Trs33p_complex: YBR170C_COPII_common_ERGLA_Ypt1p_Uso1p_bug1p_Bet3p_Bet5p_Trs20p_Trs23p_Trs31p_Trs33p COPII fusion | H2O [cytoplasm] + GTP [cytoplasm] + YBR170C_COP_coated [cytoplasm] => H+ [cytoplasm] + phosphate [cytoplasm] + GDP [cytoplasm] + YBR170C [Golgi] | several | - | - | -
YBR170C_GLER_COPI_formation_sec_Arf1p_Gea1p_Gea2p_Rer1p_Erd2p_Cop1p_Sec26p_Sec27p_Sec21p_Ret2p_Sec28p_Ret3p_complex: YBR170C mature GLER COPI formation Arf1p Gea1p Gea2p Rer1p Erd2p Cop1p Sec26p Sec27p Sec21p Ret2p Sec28p Ret3p | 2 H2O [cytoplasm] + 2 GTP [cytoplasm] + YBR170C_mature [Golgi] => 2 H+ [cytoplasm] + 2 phosphate [cytoplasm] + 2 GDP [cytoplasm] + YBR170C_mature_COPI_G1 [cytoplasm] | several | - | - | -
YBR170C_GLER_COPI_uncoating_and_fission_sec_Rer1p_Ret2p_Cop1p_Sec27p_Sec21p_Bet1p_complex: YBR170C mature GLER COPI uncoating and fission Rer1p Ret2p Cop1p Sec27p Sec21p Bet1p | YBR170C_mature_COPI_G1 [cytoplasm] => YBR170C_mature [endoplasmic reticulum] | several | - | - | -
YBR171W_co_translation_TC_sec_SPC_complex: YBR171W Signal peptidase | H2O [cytoplasm] + YBR171W_translocate_3 [cytoplasm] => YBR171W [endoplasmic reticulum] + YBR171W_sp [endoplasmic reticulum] | several | - | - | -
YBR171W_export_sp_to_c: YBR171W_export sp to cytosol | YBR171W_sp [endoplasmic reticulum] => YBR171W_sp [cytoplasm] | several | - | - | -
YBR171W_ERADM_sec_Sbh1p_Sss1p_Ssh1p_Cdc48p_Ubx2p_Ufd1p_Npl4p_complex: YBR171W M9 ERADM sec Sbh1p Sss1p Ssh1p Cdc48p Ubx2p Ufd1p Npl4p complex | 8 Ubiquitin_for_Transfer [cytoplasm] + YBR171W_M9_misf_G5 [endoplasmic reticulum] => 8 Ubiquitin [cytoplasm] + YBR171W_M9_misf_G6 [cytoplasm] | several | - | - | -
YBR171W_ERAD7A_sec_Dsk2p_Rad23p_Png1p_Uba1p_complex: YBR171W M9 ERAD sec Dsk2p Rad23p Png1p Uba1p complex | YBR171W_M9_misf_G6 [cytoplasm] => 4 N-acetyl-alpha-D-glucosamine 1-phosphate [cytoplasm] + 14 D-mannose [endoplasmic reticulum] + YBR171W_misfolding [cytoplasm] | several | - | - | -
YBR171W_COPII_ERGL_sec_Sec13p_Sec31p_Sec16p_Sed4p_Sec5p_Sec17p_complex: YBR171W_M8_COPII_common_ERGLA_Sec12p_Sar1p_Sec23p_Sec24p_Erv29p COPII formation | YBR171W_M8_COP_coated [endoplasmic reticulum] => YBR171W_M8_COP_coated [cytoplasm] | several | - | - | -
YBR171W_COPII_ERGL_sec_Ypt1p_Uso1p_bug1p_Bet3p_Bet5p_Trs20p_Trs23p_Trs31p_Trs33p_complex: YBR171W_M8_COPII_common_ERGLA_Ypt1p_Uso1p_bug1p_Bet3p_Bet5p_Trs20p_Trs23p_Trs31p_Trs33p COPII fusion | H2O [cytoplasm] + GTP [cytoplasm] + YBR171W_M8_COP_coated [cytoplasm] => H+ [cytoplasm] + phosphate [cytoplasm] + GDP [cytoplasm] + YBR171W_M8 [Golgi] | several | - | - | -
YBR171W_GLER_COPI_formation_sec_Arf1p_Gea1p_Gea2p_Rer1p_Erd2p_Cop1p_Sec26p_Sec27p_Sec21p_Ret2p_Sec28p_Ret3p_complex: YBR171W M8 GNG G4 mature GLER COPI formation Arf1p Gea1p Gea2p Rer1p Erd2p Cop1p Sec26p Sec27p Sec21p Ret2p Sec28p Ret3p | 2 H2O [cytoplasm] + 2 GTP [cytoplasm] + YBR171W_M8_GNG_G4_mature [Golgi] => 2 H+ [cytoplasm] + 2 phosphate [cytoplasm] + 2 GDP [cytoplasm] + YBR171W_M8_GNG_G4_mature_COPI_G1 [cytoplasm] | several | - | - | -
YBR171W_GLER_COPI_uncoating_and_fission_sec_Rer1p_Ret2p_Cop1p_Sec27p_Sec21p_Bet1p_complex: YBR171W M8 GNG G4 mature GLER COPI uncoating and fission Rer1p Ret2p Cop1p Sec27p Sec21p Bet1p | YBR171W_M8_GNG_G4_mature_COPI_G1 [cytoplasm] => YBR171W_mature [endoplasmic reticulum] | several | - | - | -
YBR171W_GLER3_Final_demand: YBR171W_M8_GNG_G4_mature_GLER3_final demand | YBR171W_mature [endoplasmic reticulum] => YBR171W_folding [endoplasmic reticulum membrane] | several | - | - | -
sec_SEC61SEC63C_complex_formation | YER087C_B_folding [endoplasmic reticulum membrane] + YLR378C_folding [endoplasmic reticulum membrane] + YDR086C_folding [endoplasmic reticulum membrane] + YBR171W_folding [endoplasmic reticulum membrane] + YOR254C_folding [endoplasmic reticulum membrane] + YLR292C_folding [cytoplasm] + YPL094C_folding [endoplasmic reticulum membrane] => sec_SEC61SEC63C_complex [endoplasmic reticulum membrane] | several | - | - | -
YBR201W_co_translation_TC_sec_SPC_complex: YBR201W Signal peptidase | H2O [cytoplasm] + YBR201W_translocate_3 [cytoplasm] => YBR201W [endoplasmic reticulum] + YBR201W_sp [endoplasmic reticulum] | several | - | - | -
YBR201W_export_sp_to_c: YBR201W_export sp to cytosol | YBR201W_sp [endoplasmic reticulum] => YBR201W_sp [cytoplasm] | several | - | - | -
YBR201W_ERADM_sec_Sbh1p_Sss1p_Ssh1p_Cdc48p_Ubx2p_Ufd1p_Npl4p_complex | 8 Ubiquitin_for_Transfer [cytoplasm] + YBR201W_misf_G5 [endoplasmic reticulum] => 8 Ubiquitin [cytoplasm] + YBR201W_misf_G6 [cytoplasm] | several | - | - | -
YBR201W_COPII_ERGL_sec_Sec13p_Sec31p_Sec16p_Sed4p_Sec5p_Sec17p_complex: YBR201W_COPII_common_ERGLA_Sec12p_Sar1p_Sec23p_Sec24p_Erv29p COPII formation | YBR201W_COP_coated [endoplasmic reticulum] => YBR201W_COP_coated [cytoplasm] | several | - | - | -
YBR201W_COPII_ERGL_sec_Ypt1p_Uso1p_bug1p_Bet3p_Bet5p_Trs20p_Trs23p_Trs31p_Trs33p_complex: YBR201W_COPII_common_ERGLA_Ypt1p_Uso1p_bug1p_Bet3p_Bet5p_Trs20p_Trs23p_Trs31p_Trs33p COPII fusion | H2O [cytoplasm] + GTP [cytoplasm] + YBR201W_COP_coated [cytoplasm] => H+ [cytoplasm] + phosphate [cytoplasm] + GDP [cytoplasm] + YBR201W [Golgi] | several | - | - | -
YBR201W_GLER_COPI_formation_sec_Arf1p_Gea1p_Gea2p_Rer1p_Erd2p_Cop1p_Sec26p_Sec27p_Sec21p_Ret2p_Sec28p_Ret3p_complex: YBR201W mature GLER COPI formation Arf1p Gea1p Gea2p Rer1p Erd2p Cop1p Sec26p Sec27p Sec21p Ret2p Sec28p Ret3p | 2 H2O [cytoplasm] + 2 GTP [cytoplasm] + YBR201W_mature [Golgi] => 2 H+ [cytoplasm] + 2 phosphate [cytoplasm] + 2 GDP [cytoplasm] + YBR201W_mature_COPI_G1 [cytoplasm] | several | - | - | -
YBR201W_GLER_COPI_uncoating_and_fission_sec_Rer1p_Ret2p_Cop1p_Sec27p_Sec21p_Bet1p_complex: YBR201W mature GLER COPI uncoating and fission Rer1p Ret2p Cop1p Sec27p Sec21p Bet1p | YBR201W_mature_COPI_G1 [cytoplasm] => YBR201W_mature [endoplasmic reticulum] | several | - | - | -
YBR201W_GLER3_Final_demand: YBR201W_mature_GLER3_final demand | YBR201W_mature [endoplasmic reticulum] => YBR201W_folding [endoplasmic reticulum membrane] | several | - | - | -
YBR254C_Post_translation_PSTA_sec_BIP_NEFS_complex | 4 H2O [cytoplasm] + 4 ATP [cytoplasm] + YBR254C_translocate_3 [cytoplasm] => 4 H+ [cytoplasm] + 4 phosphate [cytoplasm] + 4 ADP [cytoplasm] + YBR254C [endoplasmic reticulum] | several | - | - | -
YBR254C_ERADL_sec_Sbh1p_Sss1p_Ssh1p_Cdc48p_Ubx2p_Ufd1p_Npl4p_complex: YBR254C_Survaliancecplx formation of misfoled protein_Yos9p_Hrd1p_Hrd3p | 8 Ubiquitin_for_Transfer [cytoplasm] + YBR254C_misf_G5 [endoplasmic reticulum] => 8 Ubiquitin [cytoplasm] + YBR254C_misf_G6 [cytoplasm] | several | - | - | -
YBR254C_COPII_ERGL_sec_Sec13p_Sec31p_Sec16p_Sed4p_Sec5p_Sec17p_complex: YBR254C_COPII_common_ERGLA_Sec12p_Sar1p_Sec23p_Sec24p_Erv29p COPII formation | YBR254C_COP_coated [endoplasmic reticulum] => YBR254C_COP_coated [cytoplasm] | several | - | - | -
YBR254C_COPII_ERGL_sec_Ypt1p_Uso1p_bug1p_Bet3p_Bet5p_Trs20p_Trs23p_Trs31p_Trs33p_complex: YBR254C_COPII_common_ERGLA_Ypt1p_Uso1p_bug1p_Bet3p_Bet5p_Trs20p_Trs23p_Trs31p_Trs33p COPII fusion | H2O [cytoplasm] + GTP [cytoplasm] + YBR254C_COP_coated [cytoplasm] => H+ [cytoplasm] + phosphate [cytoplasm] + GDP [cytoplasm] + YBR254C [Golgi] | several | - | - | -
YBR283C_Post_translation_PSTA_sec_BIP_NEFS_complex | 12 H2O [cytoplasm] + 12 ATP [cytoplasm] + YBR283C_translocate_3 [cytoplasm] => 12 H+ [cytoplasm] + 12 phosphate [cytoplasm] + 12 ADP [cytoplasm] + YBR283C [endoplasmic reticulum] | several | - | - | -
YBR283C_ERADM_sec_Sbh1p_Sss1p_Ssh1p_Cdc48p_Ubx2p_Ufd1p_Npl4p_complex | 8 Ubiquitin_for_Transfer [cytoplasm] + YBR283C_misf_G5 [endoplasmic reticulum] => 8 Ubiquitin [cytoplasm] + YBR283C_misf_G6 [cytoplasm] | several | - | - | -
YBR283C_COPII_ERGL_sec_Sec13p_Sec31p_Sec16p_Sed4p_Sec5p_Sec17p_complex: YBR283C_COPII_common_ERGLA_Sec12p_Sar1p_Sec23p_Sec24p_Erv29p COPII formation | YBR283C_COP_coated [endoplasmic reticulum] => YBR283C_COP_coated [cytoplasm] | several | - | - | -
YBR283C_COPII_ERGL_sec_Ypt1p_Uso1p_bug1p_Bet3p_Bet5p_Trs20p_Trs23p_Trs31p_Trs33p_complex: YBR283C_COPII_common_ERGLA_Ypt1p_Uso1p_bug1p_Bet3p_Bet5p_Trs20p_Trs23p_Trs31p_Trs33p COPII fusion | H2O [cytoplasm] + GTP [cytoplasm] + YBR283C_COP_coated [cytoplasm] => H+ [cytoplasm] + phosphate [cytoplasm] + GDP [cytoplasm] + YBR283C [Golgi] | several | - | - | -
YBR283C_GLER_COPI_formation_sec_Arf1p_Gea1p_Gea2p_Rer1p_Erd2p_Cop1p_Sec26p_Sec27p_Sec21p_Ret2p_Sec28p_Ret3p_complex: YBR283C mature GLER COPI formation Arf1p Gea1p Gea2p Rer1p Erd2p Cop1p Sec26p Sec27p Sec21p Ret2p Sec28p Ret3p | 2 H2O [cytoplasm] + 2 GTP [cytoplasm] + YBR283C_mature [Golgi] => 2 H+ [cytoplasm] + 2 phosphate [cytoplasm] + 2 GDP [cytoplasm] + YBR283C_mature_COPI_G1 [cytoplasm] | several | - | - | -
YBR283C_GLER_COPI_uncoating_and_fission_sec_Rer1p_Ret2p_Cop1p_Sec27p_Sec21p_Bet1p_complex: YBR283C mature GLER COPI uncoating and fission Rer1p Ret2p Cop1p Sec27p Sec21p Bet1p | YBR283C_mature_COPI_G1 [cytoplasm] => YBR283C_mature [endoplasmic reticulum] | several | - | - | -
YBR283C_GLER3_Final_demand: YBR283C_mature_GLER3_final demand | YBR283C_mature [endoplasmic reticulum] => YBR283C_folding [endoplasmic reticulum membrane] | several | - | - | -
sec_Sbh1p_Sss1p_Ssh1p_Cdc48p_Ubx2p_Ufd1p_Npl4p_complex_formation | YER087C_B_folding [endoplasmic reticulum membrane] + YDR086C_folding [endoplasmic reticulum membrane] + YBR283C_folding [endoplasmic reticulum membrane] + 6 YDL126C_folding [endoplasmic reticulum] + YGR048W_folding [endoplasmic reticulum membrane] + YBR170C_folding [endoplasmic reticulum] + YML013W_folding [endoplasmic reticulum membrane] => sec_Sbh1p_Sss1p_Ssh1p_Cdc48p_Ubx2p_Ufd1p_Npl4p_complex [endoplasmic reticulum membrane] | several | - | - | -
YCL001W_Post_translation_PSTA_sec_BIP_NEFS_complex | 5 H2O [cytoplasm] + 5 ATP [cytoplasm] + YCL001W_translocate_3 [cytoplasm] => 5 H+ [cytoplasm] + 5 phosphate [cytoplasm] + 5 ADP [cytoplasm] + YCL001W [endoplasmic reticulum] | several | - | - | -
YCL001W_ERADL_sec_Sbh1p_Sss1p_Ssh1p_Cdc48p_Ubx2p_Ufd1p_Npl4p_complex: YCL001W_Survaliancecplx formation of misfoled protein_Yos9p_Hrd1p_Hrd3p | 8 Ubiquitin_for_Transfer [cytoplasm] + YCL001W_misf_G5 [endoplasmic reticulum] => 8 Ubiquitin [cytoplasm] + YCL001W_misf_G6 [cytoplasm] | several | - | - | -
YCL001W_COPII_ERGL_sec_Sec13p_Sec31p_Sec16p_Sed4p_Sec5p_Sec17p_complex: YCL001W_COPII_common_ERGLA_Sec12p_Sar1p_Sec23p_Sec24p_Erv29p COPII formation | YCL001W_COP_coated [endoplasmic reticulum] => YCL001W_COP_coated [cytoplasm] | several | - | - | -
YCL001W_COPII_ERGL_sec_Ypt1p_Uso1p_bug1p_Bet3p_Bet5p_Trs20p_Trs23p_Trs31p_Trs33p_complex: YCL001W_COPII_common_ERGLA_Ypt1p_Uso1p_bug1p_Bet3p_Bet5p_Trs20p_Trs23p_Trs31p_Trs33p COPII fusion | H2O [cytoplasm] + GTP [cytoplasm] + YCL001W_COP_coated [cytoplasm] => H+ [cytoplasm] + phosphate [cytoplasm] + GDP [cytoplasm] + YCL001W [Golgi] | several | - | - | -